EMBL GEMs Streptomyces rubidus CGMCC 4 2026: Sulfur metabolism
Organism: Streptomyces rubidus CGMCC 4 2026
5 reactions and 4 genes.
The model file names no subsystems; reactions are grouped by the subsystem or pathway that their identifiers have in BiGG, VMH, KEGG or MetaCyc, so a group may be only a fragment of its pathway.

1. FMNH2 dependent monooxygenase (FDMOtau)
   Reduced FMN + O2 + Taurine => Aminoacetaldehyde + FMN + H+ + H2O + Sulfite  (cytosol)
   Genes: WP_075018337.1

2. Aminoacetaldehyde oxidation (ALDD31)
   Aminoacetaldehyde + H2O + NAD+ => Glycine + 2 H+ + NADH  (cytosol)
   Genes: WP_069463894.1

3. Sulfite reductase (NADPH2) (SULRi), EC 1.8.1.2
   5 H+ + 3 NADPH + Sulfite => 3 H2O + Hydrogen sulfide + 3 NADP+  (cytosol)

4. MSHAMID
   H2O + Bimane conjugated mycothiol (mtb) => 1D-myo-inositol 2-deoxy-D-glucopyranoside + Acetyl-cystine-bimane  (cytosol)
   Genes: WP_075018165.1

5. Mycothiol synthase (MSHS)
   Acetyl-CoA + Cys-1D-myo-inositol 2-deoxy-D-glucopyranoside => CoA + Mycothiol (reduced)  (cytosol)
   Genes: WP_075017504.1

Genes: WP_069463894.1, WP_075018337.1, WP_075018165.1, WP_075017504.1